Phenazine biosynthesis - Bacillus anthracis A16R
KEGG pathway banr00405
Organism: Bacillus anthracis A16R (Prokaryotes > Bacteria > Bacilli > Bacillus)
Projected from a reference pathway through KEGG orthologs, so not all of it need apply to this organism.
Class: Metabolism > Biosynthesis of other secondary metabolites

Reactions
- (5S,6S)-6-Amino-5-hydroxycyclohexa-1,3-diene-1-carboxylate <=> (1R,6S)-6-Amino-5-oxocyclohex-2-ene-1-carboxylate (R09707, EC 5.3.3.17). Catalysed by trans-2,3-dihydro-3-hydroxyanthranilate isomerase: A16R_35250.
- Chorismate => Anthranilate. Chorismate + L-Glutamine <=> Anthranilate + Pyruvate + L-Glutamate (R00986, EC 4.1.3.27). Catalysed by anthranilate synthase component I: A16R_13190; anthranilate synthase component II: A16R_13200.
